Streptomycin biosynthesis in Vibrio harveyi (strain ATCC BAA-1116 / BB120)
Subsystem of Path2Models BMID000000141415, a genome-scale metabolic model of Vibrio harveyi (strain ATCC BAA-1116 / BB120). It holds 4 reactions and 3 genes.
The model assigns no subsystems; reactions are grouped by the KEGG pathway of their KEGG reaction, so a group may be only a fragment of its pathway. Arrows are two-way because the pipeline did not curate directions.

- H2O + 1D-myo-inositol 3-phosphate(2-) ⇌ myo-inositol + phosphate in the intracellular. 1D-myo-Inositol 3-phosphate phosphohydrolase (EC 3.1.3.25), encoded by VIBHAR_01052. KEGG R01187.
- beta-D-glucose 6-phosphate(2-) ⇌ alpha-D-glucose 1-phosphate(2-) in the intracellular. alpha-D-Glucose 1-phosphate 1,6-phosphomutase (EC 5.4.2.2, 5.4.2.5), encoded by VIBHAR_01345. KEGG R08639.
- H(+) + diphosphate(3-) + dTDP-alpha-D-glucose ⇌ H(+) + dTTP(3-) + alpha-D-glucose 1-phosphate(2-) in the intracellular. dTTP:alpha-D-glucose-1-phosphate thymidylyltransferase (EC 2.7.7.24, 2.7.7.33), no gene assigned. KEGG R02328.
- H2O + dTDP-4-dehydro-6-deoxy-alpha-D-glucose ⇌ dTDP-alpha-D-glucose in the intracellular. dTDPglucose 4,6-hydro-lyase (EC 4.2.1.46), encoded by MetaCyc_GJCH_5710_MONOMER. KEGG R06513.

Genes: VIBHAR_01052, VIBHAR_01345, MetaCyc_GJCH_5710_MONOMER